# Cardiolipin Biosynthesis CL(a-15:0/i-15:0/16:0/a-21:0) (SMP0400017)

Organism: Homo sapiens
Category: Metabolite Pathway / Metabolic

## Description
Cardiolipin (CL) is an important component of the inner mitochondrial membrane where it constitutes about 20% of the total lipid composition. It is essential for the optimal function of numerous enzymes that are involved in mitochondrial energy metabolism (Wikipedia). Cardiolipin biosynthesis occurs mainly in the mitochondria, but there also exists an alternative synthesis route for CDP-diacylglycerol that takes place in the endoplasmic reticulum. This second route may supplement this pathway. All membrane-localized enzymes are coloured dark green in the image. First, dihydroxyacetone phosphate (or glycerone phosphate) from glycolysis is used by the cytosolic enzyme glycerol-3-phosphate dehydrogenase [NAD(+)] to synthesize sn-glycerol 3-phosphate. Second, the mitochondrial outer membrane enzyme glycerol-3-phosphate acyltransferase esterifies an acyl-group to the sn-1 position of sn-glycerol 3-phosphate to form 1-acyl-sn-glycerol 3-phosphate (lysophosphatidic acid or LPA). Third, the enzyme 1-acyl-sn-glycerol-3-phosphate acyltransferase converts LPA into phosphatidic acid (PA or 1,2-diacyl-sn-glycerol 3-phosphate) by esterifying an acyl-group to the sn-2 position of the glycerol backbone. PA is then transferred to the inner mitochondrial membrane to continue cardiolipin synthesis. Fourth, magnesium-dependent phosphatidate cytidylyltransferase catalyzes the conversion of PA into CDP-diacylglycerol. Fifth, CDP-diacylglycerol--glycerol-3-phosphate 3-phosphatidyltransferase synthesizes phosphatidylglycerophosphate (PGP). Sixth, phosphatidylglycerophosphatase and protein-tyrosine phosphatase dephosphorylates PGP to form phosphatidylglycerol (PG). Last, cardiolipin synthase catalyzes the synthesis of cardiolipin by transferring a phosphatidyl group from a second CDP-diacylglycerol to PG. It requires a divalent metal cation cofactor.

## Reactions among these elements
1. Dihydroxyacetone phosphate + NADH => Glycerol 3-phosphate + NAD; catalyst: Glycerol-3-phosphate dehydrogenase [NAD(+)], cytoplasmic (GPD1)

## Proteins
Glycerol-3-phosphate dehydrogenase [NAD(+)], cytoplasmic (GPD1, P21695); 1-Acyl-sn-glycerol-3-phosphate acyltransferase epsilon (AGPAT5, Q9NUQ2); Phosphatidate cytidylyltransferase 2 (CDS2, O95674); CDP-diacylglycerol--glycerol-3-phosphate 3-phosphatidyltransferase, mitochondrial (PGS1, Q32NB8); Phosphatidylglycerophosphatase and protein-tyrosine phosphatase 1 (PTPMT1, Q8WUK0); Cardiolipin synthase (CRLS1, Q9UJA2); Glycerol-3-phosphate acyltransferase

## Genes in the diagram
GPAM

## Metabolites
Anteisopentadecanoyl-CoA; CDP-DG(a-15:0/i-15:0); Coenzyme A; Cytidine monophosphate; Cytidine triphosphate; Dihydroxyacetone phosphate; Glycerol 3-phosphate; Hydrogen Ion; Isopentadecanoyl-CoA; NAD; NADH; PG(16:0/16:0); Phosphate; Pyrophosphate; Water

## References
PMID 16678169, PMID 21173190, PMID 22409430, PMID 16460752, PMID 24549054, PMID 7772607, PMID 14702039, PMID 17974005